2774_or_mb1_mdr_rdr_dp_mb2_lib_bz_fix (JorgeAEP/JorgeEspejel_MasterThesis): Phosphate and sulfur
Organism: an organism or community that the file does not name
3 reactions and 2 genes.
The model file names no subsystems; reactions are grouped by the subsystem or pathway that their identifiers have in BiGG, VMH, KEGG or MetaCyc, so a group may be only a fragment of its pathway.

- O2 + Flavin mononucleotide reduced + Hexanesulfonate => FMN + H+ + H2O + Sulfite + Hexanal in the cytosol. FMN dependent monooxygenase  hexanesulfonate, no gene assigned.
- 3 H2O + Hydrogen sulfide + 3 NADP+ <=> 5 H+ + 3 NADPH + Sulfite in the cytosol. Sulfite reductase  NADPH2 (EC 1.8.1.2), encoded by LFDGHD_01357 or LFDGHD_01358.
- O2 + Taurine + Flavin mononucleotide reduced => FMN + H+ + H2O + Sulfite + Aminoacetaldehyde C2H5NO in the cytosol. FMN dependent monooxygenase  taurine, no gene assigned.

Genes: LFDGHD_01357, LFDGHD_01358